Reactions with no subsystem in Faecalitalea sp. Marseille-P3755 (metagenomic species pangenome msp_1299) (part 2 of 2)
Subsystem of Gut microbiome atlas model msp_1299, a genome-scale metabolic model of Faecalitalea sp. Marseille-P3755 (metagenomic species pangenome msp_1299). It holds 233 reactions.

115. Lysophospholipase L1 (2-acylglycerophosphotidate, n-C12:0) (periplasm), EC 3.1.1.5
   H2O + 1-dodecanoyl-sn-glycerol 3-phosphate -> H+ + Glycerol-3-phosphate + ddca  (cytosol)

116. Lysophospholipase L1 (2-acylglycerophosphotidate, n-C14:0) (periplasm), EC 3.1.1.5
   H2O + 1-tetradecanoyl-sn-glycerol 3-phosphate -> H+ + Glycerol-3-phosphate + Myristic acid  (cytosol)

117. Lysophospholipase L1 (2-acylglycerophosphotidate, n-C14:1) (periplasm), EC 3.1.1.5
   H2O + 1-tetradec-7-enoyl-sn-glycerol 3-phosphate -> H+ + Glycerol-3-phosphate + tetradecenoate  (cytosol)

118. Lysophospholipase L1 (2-acylglycerophosphotidate, n-C16:0) (periplasm), EC 3.1.1.5
   H2O + 1-hexadecanoyl-sn-glycerol 3-phosphate -> H+ + Glycerol-3-phosphate + Palmitate  (cytosol)

119. Lysophospholipase L1 (2-acylglycerophosphotidate, n-C16:1) (periplasm), EC 3.1.1.5
   H2O + 1-hexadec-9-enoyl-sn-glycerol 3-phosphate -> H+ + Glycerol-3-phosphate + hexadecenoate  (cytosol)

120. Lysophospholipase L1 (2-acylglycerophosphotidate, n-C18:0) (periplasm), EC 3.1.1.5
   H2O + 1-octadecanoyl-sn-glycerol 3-phosphate -> H+ + Glycerol-3-phosphate + ocdca  (cytosol)

121. Lysophospholipase L1 (2-acylglycerophosphotidate, n-C18:1) (periplasm), EC 3.1.1.5
   H2O + 1-octadec-11-enoyl-sn-glycerol 3-phosphate -> H+ + Glycerol-3-phosphate + octadecenoate  (cytosol)

122. Lysophospholipase L1 (2-acylglycerophosphoethanolamine, n-C12:0) (periplasm), EC 3.1.1.5
   H2O + 1-Acyl-sn-glycero-3-phosphoethanolamine dodecanoyl -> H+ + Glycerophosphoethanolamine + ddca  (cytosol)

123. Lysophospholipase L1 (2-acylglycerophosphoethanolamine, n-C14:0) (periplasm), EC 3.1.1.5
   H2O + 1-Acyl-sn-glycero-3-phosphoethanolamine tetradecanoyl -> H+ + Glycerophosphoethanolamine + Myristic acid  (cytosol)

124. Lysophospholipase L1 (2-acylglycerophosphoethanolamine, n-C14:1) (periplasm), EC 3.1.1.5
   H2O + 1-Acyl-sn-glycero-3-phosphoethanolamine tetradec-7-enoyl -> H+ + Glycerophosphoethanolamine + tetradecenoate  (cytosol)

125. Lysophospholipase L1 (2-acylglycerophosphoethanolamine, n-C16:0) (periplasm), EC 3.1.1.5
   H2O + 1-Acyl-sn-glycero-3-phosphoethanolamine hexadecanoyl -> H+ + Palmitate + Glycerophosphoethanolamine  (cytosol)

126. Lysophospholipase L1 (2-acylglycerophosphoethanolamine, n-C16:1) (periplasm), EC 3.1.1.5
   H2O + 1-Acyl-sn-glycero-3-phosphoethanolamine hexadec-9-enoyl -> H+ + Glycerophosphoethanolamine + hexadecenoate  (cytosol)

127. Lysophospholipase L1 (2-acylglycerophosphoethanolamine, n-C18:0) (periplasm), EC 3.1.1.5
   H2O + H+ + L-2-Lysophosphatidylethanolamine -> Glycerophosphoethanolamine + ocdca  (cytosol)

128. Lysophospholipase L1 (2-acylglycerophosphoethanolamine, n-C18:1) (periplasm), EC 3.1.1.5
   H2O + L-2-Lysophosphatidylethanolamine -> H+ + Glycerophosphoethanolamine + octadecenoate  (cytosol)

129. Lysophospholipase L1 (2-acylglycerophosphoglycerol, n-C12:0) (periplasm), EC 3.1.1.5
   H2O + 1-Acyl-sn-glycero-3-phosphoglycerol dodecanoyl -> H+ + ddca + Glycerophosphoglycerol  (cytosol)

130. Lysophospholipase L1 (2-acylglycerophosphoglycerol, n-C14:0) (periplasm), EC 3.1.1.5
   H2O + 1-Acyl-sn-glycero-3-phosphoglycerol tetradecanoyl -> H+ + Glycerophosphoglycerol + Myristic acid  (cytosol)

131. Lysophospholipase L1 (2-acylglycerophosphoglycerol, n-C14:1) (periplasm), EC 3.1.1.5
   H2O + 1-Acyl-sn-glycero-3-phosphoglycerol tetradec-7-enoyl -> H+ + Glycerophosphoglycerol + tetradecenoate  (cytosol)

132. Lysophospholipase L1 (2-acylglycerophosphoglycerol, n-C16:0) (periplasm), EC 3.1.1.5
   H2O + 1-Acyl-sn-glycero-3-phosphoglycerol hexadecanoyl -> H+ + Palmitate + Glycerophosphoglycerol  (cytosol)

133. Lysophospholipase L1 (2-acylglycerophosphoglycerol, n-C16:1) (periplasm), EC 3.1.1.5
   H2O + 1-Acyl-sn-glycero-3-phosphoglycerol hexadec-9-enoyl -> H+ + Glycerophosphoglycerol + hexadecenoate  (cytosol)

134. Lysophospholipase L1 (2-acylglycerophosphoglycerol, n-C18:0) (periplasm), EC 3.1.1.5
   H2O + 1-Acyl-sn-glycero-3-phosphoglycerol octadecanoyl -> H+ + ocdca + Glycerophosphoglycerol  (cytosol)

135. Lysophospholipase L1 (2-acylglycerophosphoglycerol, n-C18:1) (periplasm), EC 3.1.1.5
   H2O + 1-Acyl-sn-glycero-3-phosphoglycerol octadec-11-enoyl -> H+ + Glycerophosphoglycerol + octadecenoate  (cytosol)

136. Lysophospholipase L2 (2-acylglycerophosphotidate, n-C12:0), EC 3.1.1.5
   H2O + 2-dodecanoyl-sn-glycerol 3-phosphate -> H+ + Glycerol-3-phosphate + ddca  (cytosol)

137. Lysophospholipase L2 (2-acylglycerophosphotidate, n-C14:0), EC 3.1.1.5
   H2O + 2-tetradecanoyl-sn-glycerol 3-phosphate -> H+ + Glycerol-3-phosphate + Myristic acid  (cytosol)

138. Lysophospholipase L2 (2-acylglycerophosphotidate, n-C14:1), EC 3.1.1.5
   H2O + 2-tetradec-7-enoyl-sn-glycerol 3-phosphate -> H+ + Glycerol-3-phosphate + tetradecenoate  (cytosol)

139. Lysophospholipase L2 (2-acylglycerophosphotidate, n-C16:0), EC 3.1.1.5
   H2O + 2-hexadecanoyl-sn-glycerol 3-phosphate -> H+ + Glycerol-3-phosphate + Palmitate  (cytosol)

140. Lysophospholipase L2 (2-acylglycerophosphotidate, n-C16:1), EC 3.1.1.5
   H2O + 2-hexadec-9-enoyl-sn-glycerol 3-phosphate -> H+ + Glycerol-3-phosphate + hexadecenoate  (cytosol)

141. Lysophospholipase L2 (2-acylglycerophosphotidate, n-C18:0), EC 3.1.1.5
   H2O + 2-octadecanoyl-sn-glycerol 3-phosphate -> H+ + Glycerol-3-phosphate + ocdca  (cytosol)

142. Lysophospholipase L2 (2-acylglycerophosphotidate, n-C18:1), EC 3.1.1.5
   H2O + 2-octadec-11-enoyl-sn-glycerol 3-phosphate -> H+ + Glycerol-3-phosphate + octadecenoate  (cytosol)

143. Lysophospholipase L2 (2-acylglycerophosphoethanolamine, n-C12:0), EC 3.1.1.5
   H2O + 2-Acyl-sn-glycero-3-phosphoethanolamine dodecanoyl -> H+ + Glycerophosphoethanolamine + ddca  (cytosol)

144. Lysophospholipase L2 (2-acylglycerophosphoethanolamine, n-C14:0), EC 3.1.1.5
   H2O + 2-Acyl-sn-glycero-3-phosphoethanolamine tetradecanoyl -> H+ + Glycerophosphoethanolamine + Myristic acid  (cytosol)

145. Lysophospholipase L2 (2-acylglycerophosphoethanolamine, n-C14:1), EC 3.1.1.5
   H2O + 2-Acyl-sn-glycero-3-phosphoethanolamine tetradec-7-enoyl -> H+ + Glycerophosphoethanolamine + tetradecenoate  (cytosol)

146. Lysophospholipase L2 (2-acylglycerophosphoethanolamine, n-C16:0), EC 3.1.1.5
   H2O + 2-Acyl-sn-glycero-3-phosphoethanolamine (n-C16:0) -> H+ + Palmitate + Glycerophosphoethanolamine  (cytosol)

147. Lysophospholipase L2 (2-acylglycerophosphoethanolamine, n-C16:1), EC 3.1.1.5
   H2O + 2-Acyl-sn-glycero-3-phosphoethanolamine hexadec-9-enoyl -> H+ + Glycerophosphoethanolamine + hexadecenoate  (cytosol)

148. Lysophospholipase L2 (2-acylglycerophosphoethanolamine, n-C18:0), EC 3.1.1.5
   H2O + 2-Acyl-sn-glycero-3-phosphoethanolamine (n-C18:0) -> H+ + Glycerophosphoethanolamine + ocdca  (cytosol)

149. Lysophospholipase L2 (2-acylglycerophosphoethanolamine, n-C18:1), EC 3.1.1.5
   H2O + 2-Acyl-sn-glycero-3-phosphoethanolamine octadec-11-enoyl -> H+ + Glycerophosphoethanolamine + octadecenoate  (cytosol)

150. Lysophospholipase L2 (2-acylglycerophosphoglycerol, n-C12:0), EC 3.1.1.5
   H2O + 2-Acyl-sn-glycero-3-phosphoglycerol dodecanoyl -> H+ + ddca + Glycerophosphoglycerol  (cytosol)

151. Lysophospholipase L2 (2-acylglycerophosphoglycerol, n-C14:0), EC 3.1.1.5
   H2O + 2-Acyl-sn-glycero-3-phosphoglycerol tetradecanoyl -> H+ + Glycerophosphoglycerol + Myristic acid  (cytosol)

152. Lysophospholipase L2 (2-acylglycerophosphoglycerol, n-C14:1), EC 3.1.1.5
   H2O + 2-Acyl-sn-glycero-3-phosphoglycerol tetradec-7-enoyl -> H+ + Glycerophosphoglycerol + tetradecenoate  (cytosol)

153. Lysophospholipase L2 (2-acylglycerophosphoglycerol, n-C16:0), EC 3.1.1.5
   H2O + 2-Acyl-sn-glycero-3-phosphoglycerol hexadecanoyl -> H+ + Palmitate + Glycerophosphoglycerol  (cytosol)

154. Lysophospholipase L2 (2-acylglycerophosphoglycerol, n-C16:1), EC 3.1.1.5
   H2O + 2-Acyl-sn-glycero-3-phosphoglycerol hexadec-9-enoyl -> H+ + Glycerophosphoglycerol + hexadecenoate  (cytosol)

155. Lysophospholipase L2 (2-acylglycerophosphoglycerol, n-C18:0), EC 3.1.1.5
   H2O + 2-Acyl-sn-glycero-3-phosphoglycerol octadecanoyl -> H+ + ocdca + Glycerophosphoglycerol  (cytosol)

156. Lysophospholipase L2 (2-acylglycerophosphoglycerol, n-C18:1), EC 3.1.1.5
   H2O + 2-Acyl-sn-glycero-3-phosphoglycerol octadec-11-enoyl -> H+ + Glycerophosphoglycerol + octadecenoate  (cytosol)

157. Lysyl-tRNA synthetase, EC 6.1.1.6
   ATP + L-Lysine + H+ + tRNA(Lys) -> PPi + AMP + L-Lysine-tRNA (Lys)  (cytosol)

158. murein L,D-carboxypeptidase (murein5px4p) (periplasm), EC 3.4.17.13
   H2O + two disacharide linked murein units, pentapeptide crosslinked tetrapeptide (A2pm->D-ala) (middle of chain) <-> Ala-Ala + two disacharide linked murein units, tripeptide crosslinked tetrapeptide (A2pm->D-ala) (middle of chain)  (cytosol)

159. murein L,D-carboxypeptidase (murein5p5p) (periplasm), EC 3.4.17.13
   H2O + two linked disacharide pentapeptide murein units (uncrosslinked, middle of chain) <-> Ala-Ala + two linked disacharide pentapeptide and tripeptide murein units (uncrosslinked, middle of chain)  (cytosol)

160. Nucleoside triphosphate tripolyhydrolase, EC 3.1.5.1
   H2O + GTP -> H+ + Guanosine + Triphosphate  (cytosol)

161. phosphatidylglycerol phosphate phosphatase (n-C14:0), EC 3.1.3.27
   H2O + Phosphatidylglycerophosphate didodecanoyl -> Phosphate + H+ + Phosphatidylglycerol didodecanoyl  (cytosol)

162. phosphatidylglycerol phosphate phosphatase (n-C14:0), EC 3.1.3.27
   H2O + Phosphatidylglycerophosphate ditetradecanoyl -> Phosphate + H+ + Phosphatidylglycerol ditetradecanoyl  (cytosol)

163. phosphatidylglycerol phosphate phosphatase (n-C14:1), EC 3.1.3.27
   H2O + Phosphatidylglycerophosphate ditetradec-7-enoyl -> Phosphate + H+ + Phosphatidylglycerol ditetradec-7-enoyl  (cytosol)

164. phosphatidylglycerol phosphate phosphatase (n-C16:0), EC 3.1.3.27
   H2O + Phosphatidylglycerophosphate dihexadecanoyl -> Phosphate + H+ + Phosphatidylglycerol dihexadecanoyl  (cytosol)

165. phosphatidylglycerol phosphate phosphatase (n-C16:1), EC 3.1.3.27
   H2O + Phosphatidylglycerophosphate dihexadec-9-enoyl -> Phosphate + H+ + Phosphatidylglycerol dihexadec-9-enoyl  (cytosol)

166. phosphatidylglycerol phosphate phosphatase (n-C18:0), EC 3.1.3.27
   H2O + Phosphatidylglycerophosphate dioctadecanoyl -> Phosphate + H+ + Phosphatidylglycerol dioctadecanoyl  (cytosol)

167. phosphatidylglycerol phosphate phosphatase (n-C18:1), EC 3.1.3.27
   H2O + Phosphatidylglycerophosphate dioctadec-11-enoyl -> Phosphate + H+ + Phosphatidylglycerol dioctadec-11-enoyl  (cytosol)

168. 1,4-alpha-glucan branching enzyme, EC 2.4.1.18
   Amylose <-> Glycogen  (cytosol)

169. cpd00155 phosphorylase, EC 2.4.1.1
   Phosphate + H+ + Glycogen <-> Glucose-1-phosphate + glycogen(n-1)  (cytosol)

170. glycogen phosphorylase, EC 2.4.1.1
   Phosphate + H+ + branching glycogen <-> Glucose-1-phosphate + glycogen(n-1)branch  (cytosol)

171. glycogen synthase (ADPGlc), EC 2.4.1.21
   ADPglucose + glycogen(n-1) <-> ADP + Glycogen  (cytosol)

172. 1,4-alpha-glucan branching enzyme (glycogen -> bglycogen), EC 2.4.1.18
   Glycogen <-> branching glycogen  (cytosol)

173. glycogen synthase (UDPGlc), EC 2.4.1.11
   UDP-glucose + glycogen(n-1) <-> UDP + Glycogen  (cytosol)

174. UDP-N-acetylglucosamine diphosphorylase, EC 2.7.7.23
   UTP + N-Acetyl-D-glucosamine1-phosphate <-> PPi + UDP-N-acetyl-D-galactosamine  (cytosol)

175. mevalonate kinase (gtp), EC 2.7.1.36
   GTP + Mevalonic acid -> GDP + 5-phosphomevalonate  (cytosol)

176. cytosine 5-methyltransferase, EC 2.1.1.37
   S-Adenosyl-L-methionine + Cytosine -> S-Adenosyl-homocysteine + H+ + 5-Methylcytosine  (cytosol)

177. alpha-amylase, EC 3.2.1.1
   Starch <-> Dextrin  (cytosol)

178. Salicin 6-phosphate glucohydrolase, EC 3.2.1.86
   H2O + Salicin-6P -> D-glucose-6-phosphate + Saligenin  (cytosol)

179. NAD kinase (GTP), EC 2.7.1.23
   NAD + GTP -> NADP + GDP  (cytosol)

180. NAD kinase (dGTP), EC 2.7.1.23
   NAD + dGTP -> NADP + dGDP  (cytosol)

181. NAD kinase (dTTP), EC 2.7.1.23
   NAD + TTP -> NADP + dTDP  (cytosol)

182. Phosphatidylglycerol phosphate phosphatase (Ecoli), EC 3.1.3.27
   H2O + Phosphatidylglycerophosphate -> Phosphate + H+ + Phospatidylglycerol (Ecoli)  (cytosol)

183. CDP-glycerol:poly(glycerophosphate) glycerophosphotransferase, EC 2.7.8.12
   45 CDPglycerol + N-Acetyl-beta-D-mannosaminyl-1,4-N-acetyl-D- glucosaminyldiphosphoundecaprenol -> 45 CMP + Prenol-45n teichoic acid  (cytosol)

184. Teichoic acid (unsubstituted) export, EC 3.6.3.40
   Prenol-45n teichoic acid + Peptidoglycan polymer (n-1 subunits) -> Undecaprenylphosphate + glycerol teichoic acid (n=45), linked, unsubstituted  (cytosol)

185. Teichoic acid (D-alanine substituted) export, EC 3.6.3.40
   Prenol-45n teichoic acid-alanine substituted + Peptidoglycan polymer (n-1 subunits) -> Undecaprenylphosphate + glycerol teichoic acid (n=45), linked, D-ala substituted  (cytosol)

186. isoheptadecanoyl-Diacylglycerol kinase, EC 2.7.1.107
   ATP + 1,2-Diisoheptadecanoyl-sn-glycerol -> ADP + 1,2-diisoheptadecanoyl-sn-glycerol 3-phosphate  (cytosol)

187. anteisoheptadecanoyl-Diacylglycerol kinase, EC 2.7.1.107
   ATP + 1,2-Dianteisoheptadecanoyl-sn-glycerol -> ADP + 1,2-dianteisoheptadecanoyl-sn-glycerol 3-phosphate  (cytosol)

188. isotetradecanoyl-Diacylglycerol kinase, EC 2.7.1.107
   ATP + 1,2-Diisotetradecanoyl-sn-glycerol -> ADP + 1,2-diisotetradecanoyl-sn-glycerol 3-phosphate  (cytosol)

189. isopentadecanoyl-Diacylglycerol kinase, EC 2.7.1.107
   ATP + 1,2-Diisopentadecanoyl-sn-glycerol -> ADP + 1,2-diisopentadecanoyl-sn-glycerol 3-phosphate  (cytosol)

190. anteisopentadecanoyl-Diacylglycerol kinase, EC 2.7.1.107
   ATP + 1,2-Dianteisopentadecanoyl-sn-glycerol -> ADP + 1,2-dianteisopentadecanoyl-sn-glycerol 3-phosphate  (cytosol)

191. isohexadecanoyl-Diacylglycerol kinase, EC 2.7.1.107
   ATP + 1,2-Diisohexadecanoyl-sn-glycerol -> ADP + 1,2-diisohexadecanoyl-sn-glycerol 3-phosphate  (cytosol)

192. isoheptadecanoyl-Phosphatidylglycerophosphate phosphohydrolase, EC 3.1.3.27
   H2O + Diisoheptadecanoylphosphatidylglycerophosphate -> Phosphate + H+ + Diisoheptadecanoylphosphatidylglycerol  (cytosol)

193. anteisoheptadecanoyl-Phosphatidylglycerophosphate phosphohydrolase, EC 3.1.3.27
   H2O + Dianteisoheptadecanoylphosphatidylglycerophosphate -> Phosphate + H+ + Dianteisoheptadecanoylphosphatidylglycerol  (cytosol)

194. isotetradecanoyl-Phosphatidylglycerophosphate phosphohydrolase, EC 3.1.3.27
   H2O + Diisotetradecanoylphosphatidylglycerophosphate -> Phosphate + H+ + Diisotetradecanoylphosphatidylglycerol  (cytosol)

195. isopentadecanoyl-Phosphatidylglycerophosphate phosphohydrolase, EC 3.1.3.27
   H2O + Diisopentadecanoylphosphatidylglycerophosphate -> Phosphate + H+ + Diisopentadecanoylphosphatidylglycerol  (cytosol)

196. anteisopentadecanoyl-Phosphatidylglycerophosphate phosphohydrolase, EC 3.1.3.27
   H2O + Dianteisopentadecanoylphosphatidylglycerophosphate -> Phosphate + H+ + Dianteisopentadecanoylphosphatidylglycerol  (cytosol)

197. isohexadecanoyl-Phosphatidylglycerophosphate phosphohydrolase, EC 3.1.3.27
   H2O + Diisohexadecanoylphosphatidylglycerophosphate -> Phosphate + H+ + Diisohexadecanoylphosphatidylglycerol  (cytosol)

198. palmitoyl-lipoteichoic acid synthesis (n=24), linked, unsubstituted, EC 2.7.8.12
   24 CDPglycerol + Diglucosyl-1,2 dipalmitoylglycerol -> 24 CMP + Palmitoyllipoteichoic acid (n=24), linked, unsubstituted  (cytosol)

199. myristoyl-lipoteichoic acid synthesis (n=24), linked, unsubstituted, EC 2.7.8.12
   24 CDPglycerol + Diglucosyl-1,2 dimyristoylglycerol -> 24 CMP + Myristoyllipoteichoic acid (n=24), linked, unsubstituted  (cytosol)

200. stearoyl-lipoteichoic acid synthesis (n=24), linked, unsubstituted, EC 2.7.8.12
   24 CDPglycerol + Diglucosyl-1,2 distearoylglycerol -> 24 CMP + Stearoyllipoteichoic acid (n=24), linked, unsubstituted  (cytosol)

201. isoheptadecanoyl-lipoteichoic acid synthesis (n=24), linked, unsubstituted, EC 2.7.8.12
   24 CDPglycerol + Diglucosyl-1,2 diisoheptadecanoylglycerol -> 24 CMP + Isoheptadecanoyllipoteichoic acid (n=24), linked, unsubstituted  (cytosol)

202. anteisoheptadecanoyl-lipoteichoic acid synthesis (n=24), linked, unsubstituted, EC 2.7.8.12
   24 CDPglycerol + Diglucosyl-1,2 dianteisoheptadecanoylglycerol -> 24 CMP + Anteisoheptadecanoyllipoteichoic acid (n=24), linked, unsubstituted  (cytosol)

203. isotetradecanoyl-lipoteichoic acid synthesis (n=24), linked, unsubstituted, EC 2.7.8.12
   24 CDPglycerol + Diglucosyl-1,2 diisotetradecanoylglycerol -> 24 CMP + Isotetradecanoyllipoteichoic acid (n=24), linked, unsubstituted  (cytosol)

204. isopentadecanoyl-lipoteichoic acid synthesis (n=24), linked, unsubstituted, EC 2.7.8.12
   24 CDPglycerol + Diglucosyl-1,2 diisopentadecanoylglycerol -> 24 CMP + Isopentadecanoyllipoteichoic acid (n=24), linked, unsubstituted  (cytosol)

205. anteisopentadecanoyl-lipoteichoic acid synthesis (n=24), linked, unsubstituted, EC 2.7.8.12
   24 CDPglycerol + Diglucosyl-1,2 dianteisopentadecanoylglycerol -> 24 CMP + Anteisopentadecanoyllipoteichoic acid (n=24), linked, unsubstituted  (cytosol)

206. isohexadecanoyl-lipoteichoic acid synthesis (n=24), linked, unsubstituted, EC 2.7.8.12
   24 CDPglycerol + Diglucosyl-1,2 diisohexadecanoylglycerol -> 24 CMP + Isohexadecanoyllipoteichoic acid (n=24), linked, unsubstituted  (cytosol)

207. Ferrochelatase
   Protoporphyrin + Iron(II) mycobactin T <-> Heme + 2 H+ + mycobactin T  (cytosol)

208. ferrochelatase
   Fe2+ + Protoporphyrin <-> Heme + 2 H+  (cytosol)

209. Mycobactin Fe transfer
   Iron(II) mycobactin T <-> Fe2+ + mycobactin T  (cytosol)

210. 3-dehydroquinate dehydratase
   5-Dehydroquinate -> H2O + 5-Dehydroshikimate  (cytosol)

211. Shikimate:NADP+ 5-oxidoreductase, EC 1.1.1.25
   NADPH + H+ + 5-Dehydroshikimate -> NADP + Shikimate  (cytosol)

212. S-Adenosyl-L-methionine:tRNA (uracil-5-)-methyltransferase, EC 2.1.1.35
   S-Adenosyl-L-methionine + tRNA uridine -> S-Adenosyl-homocysteine + H+ + tRNA containing thymine  (cytosol)

213. S-Adenosyl-L-methionine:tRNA (guanine-N1-)-methyltransferase, EC 2.1.1.31
   S-Adenosyl-L-methionine + tRNA guanine -> S-Adenosyl-homocysteine + H+ + tRNA containing N1-methylguanine  (cytosol)

214. rxn11599, EC 3.5.2.6
   H2O + Penicillin G -> H+ + Benzylpenicilloic acid  (cytosol)

215. S-Adenosyl-L-methionine:tRNA (uracil-5-)-methyltransferase, EC 2.1.1.35
   S-Adenosyl-L-methionine + tRNA UpsiC -> S-Adenosyl-homocysteine + H+ + tRNA TpsiC  (cytosol)

216. 3-Hydroxybutyryl-CoA-hydratase
   H2O + Crotonyl-CoA <-> 3-Hydroxybutyryl-CoA  (cytosol)

217. 3-Hydroxybutyryl-CoA-reductase
   NAD + 3-Hydroxybutyryl-CoA <-> NADH + H+ + Acetoacetyl-CoA  (cytosol)

218. L-Lactate dehydrogenase (menaquinone-7), EC 1.1.2.3
   L-Lactate + Menaquinone 7 -> Pyruvate + mql7  (cytosol)

219. L-Lactate dehydrogenase (methylmenaquinone-7), EC 1.1.2.3
   L-Lactate + methylmenaquinone 7 -> Pyruvate + methymenaquinol 7  (cytosol)

220. proline oxidase, EC 1.5.1.2
   L-Proline + Ubiquinone-8 -> H+ + 1-Pyrroline-5-carboxylate + Ubiquinol-8  (cytosol)

221. Spermidine dehydrogenase
   4-Aminobutanal + 1,3-Propanediamine + FADH2 -> H2O + FAD + Spermidine  (cytosol)

222. Peptidoglycan subunit synthesis
   2 Undecaprenyl-diphospho-N-acetylmuramoyl--N-acetylglucosamine-L-ala-D-glu-meso-2-6-diaminopimeloyl-D-ala-D-ala -> 2 H+ + 2 Bactoprenyl diphosphate + two linked disacharide pentapeptide murein units (uncrosslinked, middle of chain)  (cytosol)

223. [enzyme]-S-sulfanylcysteine:tRNA-uridine sulfurtransferase(ATP-hydrolysing), EC 2.8.1.4
   ATP + tRNA uridine + C15812 <-> PPi + AMP + C15811 + tRNA containing s2U  (cytosol)

224. 3-sulfolactate:NAD+ oxidoreductase, EC 1.1.1.272
   NADH + H+ + 3-Sulfopyruvate <-> NAD + 3-Sulfolactate  (cytosol)

225. 10-Formyltetrahydrofolate:L-glutamate ligase (ADP-forming), EC 6.3.2.12, 6.3.2.17
   ATP + L-Glutamate + 10-Formyltetrahydrofolate -> ADP + Phosphate + H+ + 10-Formyl-THF-L-glutamate  (cytosol)

226. 10-Formyltetrahydrofolyl L-glutamate:L-glutamate gamma-ligase, EC 6.3.2.17
   ATP + L-Glutamate + 10-Formyl-THF-L-glutamate -> ADP + Phosphate + H+ + 10-Formyl-THF-polyglutamate  (cytosol)

227. Aromatic-amino-acid:2-oxoglutarate aminotransferase, EC 2.6.1.57
   L-Glutamate + Aromatic oxo acid -> 2-Oxoglutarate + 3 H+ + Aromatic amino acid  (cytosol)

228. 4-Hydroxy-L-glutamate:2-oxoglutarate aminotransferase, EC 2.6.1.23, 2.6.1.1
   2-Oxoglutarate + 4-Hydroxy-L-glutamate <-> L-Glutamate + 4-Hydroxy-2-oxoglutarate  (cytosol)

229. glutamate synthase (F420)
   2-Oxoglutarate + L-Glutamine + coenzyme ferredoxin 420-2 (reduced) <-> 2 L-Glutamate + coenzyme ferredoxin 420-2 (oxidized)  (cytosol)

230. isopentenyl diphosphate isomerase (type3)
   NADPH + H+ + Isopentenyldiphosphate + coenzyme ferredoxin 420-2 (oxidized) <-> NADP + DMAPP + coenzyme ferredoxin 420-2 (reduced)  (cytosol)

231. rxn11732, EC 1.1.1.95
   NADH + 2-Oxoglutarate + H+ -> NAD + 2-Hydroxyglutarate  (cytosol)

232. indolepyruvate ferredoxin oxidoreductase (hydroxyphenylpyvurate)
   CoA + p-hydroxyphenylpyruvate + 2 ferredoxin (oxidized) 2[4Fe-4S] <-> CO2 + H+ + 4-Hydroxyphenylacetyl-CoA + 2 ferredoxin (reduced) 2[4Fe-4S]  (cytosol)

233. Ech Hydrogenase
   ferredoxin (reduced) 2[4Fe-4S] <-> ferredoxin (oxidized) 2[4Fe-4S]  (cytosol)